One subsystem of AGORA2 Helicobacter pylori UM034, a genome-scale metabolic model of Helicobacter pylori UM034, version 2.01: 12 reactions and 13 genes.
Reactions are grouped by the subsystem they have in other AGORA2 strains.

1. Erythrose 4-phosphate dehydrogenase, EC 1.2.1.72
   D-Erythrose 4-phosphate + H2O + NAD+ <=> 4-Phospho-D-erythronate + 2 H+ + NADH  (cytoplasm)
   Genes: 1287064.3.280.peg or 1287064.3.310.peg

2. Erythronate 4-phosphate (4per) dehydrogenase, EC 1.1.1.290
   4-Phospho-D-erythronate + NAD+ <=> H+ + NADH + 2-Oxo-3-hydroxy-4-phosphobutanoate  (cytoplasm)
   Genes: 1287064.3.1205_4.peg or 1287064.3.1229_4.peg

3. O-Phospho-4-hydroxy-L-threonine:2-oxoglutarate aminotransferase, EC 2.6.1.52
   L-glutamate + 2-Oxo-3-hydroxy-4-phosphobutanoate <=> 2-Oxoglutarate + O-Phospho-4-hydroxy-L-threonine  (cytoplasm)
   Genes: 1287064.3.42.peg

4. 4-Hydroxy-L-threonine synthase, EC 4.2.3.1
   H2O + O-Phospho-4-hydroxy-L-threonine => 4-Hydroxy-L-threonine + phosphate  (cytoplasm)
   Genes: WP_024117211.1 or H267_RS0106205

5. NAD-dependent threonine 4-phosphate dehydrogenase, EC 1.1.1.262
   NAD+ + O-Phospho-4-hydroxy-L-threonine <=> 2-Amino-3-oxo-4-phosphonooxybutyrate + H+ + NADH  (cytoplasm)
   Genes: 1287064.3.648_6.peg

6. 4-hydroxythreonine-4-phosphate dehydrogenase, EC 1.1.1.262
   2-Amino-3-oxo-4-phosphonooxybutyrate + H+ => 3-Amino-2-oxopropyl phosphate + CO2  (cytoplasm)
   Genes: WP_024116810.1 or H267_RS0103295

7. pyridoxine 5-phosphate synthase, EC 2.6.99.2
   3-Amino-2-oxopropyl phosphate + 1-deoxy-D-xylulose 5-phosphate => 2 H2O + H+ + Pyridoxine 5-phosphate + phosphate  (cytoplasm)
   Genes: 1287064.3.649.peg

8. 4-(phosphonooxy)threonine:NAD oxidoreductase
   NAD+ + O-Phospho-4-hydroxy-L-threonine <=> 3-Amino-2-oxopropyl phosphate + CO2 + NADH  (cytoplasm)
   Genes: WP_024116810.1 or H267_RS0103295

9. Pyridoxine biosynthesis glutamine amidotransferase, EC 2.4.2.-
   Glyceraldehyde 3-phosphate + L-glutamine + D-ribulose 5-phosphate(2-) => L-glutamate + 3 H2O + H+ + phosphate + Pyridoxal 5-phosphate  (cytoplasm)

10. Pyridoxamine Kinase, EC 2.7.1.35
   ATP + Pyridoxamine => ADP + H+ + Pyridoxamine 5-phosphate  (cytoplasm)
   Genes: H267_RS0101810 or WP_024116590.1

11. Pyridoxal Kinase, EC 2.7.1.35
   ATP + Pyridoxal => ADP + H+ + Pyridoxal 5-phosphate  (cytoplasm)
   Genes: WP_024116590.1 or H267_RS0101810

12. Pyridoxine Kinase, EC 2.7.1.35
   ATP + Pyridoxine => ADP + H+ + Pyridoxine 5-phosphate  (cytoplasm)
   Genes: H267_RS0101810 or WP_024116590.1

Genes: WP_024117211.1, H267_RS0106205, WP_024116810.1, H267_RS0103295, 1287064.3.280.peg, 1287064.3.310.peg, 1287064.3.42.peg, 1287064.3.649.peg, 1287064.3.1205_4.peg, 1287064.3.1229_4.peg, 1287064.3.648_6.peg, H267_RS0101810, WP_024116590.1

Subsystem: Vitamin B6 metabolism